Path2Models BMID000000142691: Pentose and glucuronate interconversions
Organism: Synechococcus sp. (strain ATCC 27167 / PCC 6312)
2 reactions and 2 genes.
The model assigns no subsystems; reactions are grouped by the KEGG pathway of their KEGG reaction, so a group may be only a fragment of its pathway. Arrows are two-way because the pipeline did not curate directions.

1. D-Ribulose-5-phosphate 3-epimerase (MNXR4653_i), EC 5.1.3.1
   D-xylulose 5-phosphate(2-) <-> D-ribulose 5-phosphate(2-)  (intracellular)
   Genes: Syn6312_3580
   KEGG R01529

2. UDP-glucose:NAD+ 6-oxidoreductase (MNXR24865_i), EC 1.1.1.22
   H2O + UDP-D-glucose(2-) + 2 NAD(+) <-> 3 H(+) + 2 NADH(2-) + UDP-alpha-D-glucuronate(3-)  (intracellular)
   Genes: Syn6312_3752
   KEGG R00286